AGORA2 Lactobacillus paracasei subsp paracasei Lpp74: Thiamine metabolism
Organism: Lactobacillus paracasei subsp paracasei Lpp74
11 reactions and 20 genes.
Reactions are grouped by the subsystem they have in other AGORA2 strains.

- 5-amino-1-(5-phospho-D-ribosyl)imidazole + H2O => 4-Amino-5-hydroxymethyl-2-methylpyrimidine + glycolaldehyde + 0.5 O2 + phosphate in the cytoplasm. 4-amino-5-hydroxymethyl-2-methylpyrimidine synthetase, no gene assigned.
- 4-Amino-5-hydroxymethyl-2-methylpyrimidine + ATP => 4-Amino-2-methyl-5-phosphomethylpyrimidine + ADP + H+ in the cytoplasm. hydroxymethylpyrimidine kinase (ATP) (EC 2.7.1.49), encoded by LPP74_RS14180 or LPP74_RS11750.
- 4-Amino-2-methyl-5-phosphomethylpyrimidine + ATP => 2-Methyl-4-amino-5-hydroxymethylpyrimidine diphosphate + ADP in the cytoplasm. phosphomethylpyrimidine kinase (EC 2.7.4.7), encoded by 1256199.3.54_18.peg or 1256199.3.585_18.peg.
- 2-Methyl-4-amino-5-hydroxymethylpyrimidine diphosphate + 4-Methyl-5-(2-phosphoethyl)-thiazole + H+ => Diphosphate + Thiamin monophosphate in the cytoplasm. thiamine-phosphate diphosphorylase (EC 2.5.1.3), encoded by LPP74_RS11745.
- ATP + Thiamin monophosphate => ADP + Thiamine diphosphate in the cytoplasm. thiamine-phosphate kinase (EC 2.7.4.16), encoded by LPP74_RS06490 or WP_003569800.1.
- 2-Methyl-4-amino-5-hydroxymethylpyrimidine diphosphate + 4-Methyl-5-[2-(phosphonooxy)ethyl]-1,3-thiazole-2-carboxylate + 2 H+ <=> CO2 + Diphosphate + Thiamin monophosphate in the cytoplasm. Thiamine-phosphate diphosphorylase, encoded by 1256199.3.586_5.peg.
- Adenylyl-[ThiS protein] + S-sulfanylcysteine-[IscS protein] + NADPH <=> AMP + HS-[IscS protein] + NADP+ + Thiocarboxy-[ThiS protein] in the cytoplasm. tRNA uracil 4-sulfurtransferase, encoded by 1256199.3.1281_21.peg.
- ATP + L-cysteine + 1-deoxy-D-xylulose 5-phosphate + L-tyrosine => 4-Hydroxy-benzyl alcohol + 4-Methyl-5-(2-phosphoethyl)-thiazole + L-alanine + AMP + CO2 + H2O + H+ + Diphosphate in the cytoplasm. thiazole phosphate synthesis, encoded by unknown genes and (LPP74_RS01245 or WP_003570152.1 or WP_003570154.1 or WP_003584302.1 or WP_003565006.1) and unknown genes.
- ATP + Thiamin => ADP + H+ + Thiamin monophosphate in the cytoplasm. thiamine kinase (EC 2.7.1.89), encoded by WP_003568831.1.
- H2O + Thiamin => 4-Amino-5-hydroxymethyl-2-methylpyrimidine + 4-Methyl-5-(2-hydroxyethyl)-thiazole + H+ in the cytoplasm. thiaminase (EC 3.5.99.2), encoded by LPP74_RS11730 or LPP74_RS05640 or WP_003571992.1.
- 4-Methyl-5-(2-hydroxyethyl)-thiazole + ATP => 4-Methyl-5-(2-phosphoethyl)-thiazole + ADP + H+ in the cytoplasm. hydroxyethylthiazole kinase (EC 2.7.1.50), encoded by WP_003577548.1 or LPP74_RS11740.

Genes: WP_003577548.1, LPP74_RS11740, LPP74_RS14180, LPP74_RS11750, 1256199.3.54_18.peg, 1256199.3.585_18.peg, 1256199.3.1281_21.peg, LPP74_RS01245, WP_003570152.1, WP_003570154.1, WP_003584302.1, WP_003565006.1, WP_003568831.1, LPP74_RS11730, LPP74_RS05640, WP_003571992.1, LPP74_RS06490, WP_003569800.1, LPP74_RS11745, 1256199.3.586_5.peg